Reactions with no subsystem in [Clostridium] cellulosi (part 2 of 2)
Subsystem of KBase model GCF_000953215.1, a genome-scale metabolic model of [Clostridium] cellulosi. It holds 213 reactions and 166 genes.

- NADPH + H+ + 8-methyl-3-oxo-decanoyl-ACP ⇌ NADP + 8-methyl-3-hydroxy-decanoyl-ACP in the cytosol. 8-methyl-3-oxo-decanoyl-ACP:NADP+ oxidoreductase (EC 1.1.1.0), encoded by CCDG5_RS04575 and CCDG5_RS07695 and CCDG5_RS08485 and CCDG5_RS07640.
- 8-methyl-3-hydroxy-decanoyl-ACP → H2O + 8-methyl-trans-dec-2-enoyl-ACP in the cytosol. 8-methyl-3-hydroxy-decanoyl-ACP hydro-lyase (EC 4.2.1.0), no gene assigned.
- NADH + H+ + 8-methyl-trans-dec-2-enoyl-ACP → NAD + 8-methyl-decanoyl-ACP in the cytosol. 8-methyl-trans-dec-2-enoyl-ACP:NAD+ oxidoreductase (A-specific) (EC 1.3.1.0), no gene assigned.
- Malonyl-acyl-carrierprotein- + 8-methyl-decanoyl-ACP → CO2 + ACP + 10-methyl-3-oxo-dodecanoyl-ACP in the cytosol. 8-methyl-decanoyl-ACP:malonyl-[acyl-carrier-protein] C-acyltransferase (decarboxylating) (EC 2.3.1.0), encoded by CCDG5_RS05775 and CCDG5_RS07700 and CCDG5_RS07690.
- NADPH + H+ + 10-methyl-3-oxo-dodecanoyl-ACP ⇌ NADP + 10-methyl-3-hydroxy-dodecanoyl-ACP in the cytosol. 10-methyl-3-oxo-dodecanoyl-ACP:NADP+ oxidoreductase (EC 1.1.1.0), encoded by CCDG5_RS04575 and CCDG5_RS07695 and CCDG5_RS08485 and CCDG5_RS07640.
- 10-methyl-3-hydroxy-dodecanoyl-ACP → H2O + 10-methyl-trans-dodec-2-enoyl-ACP in the cytosol. 10-methyl-3-hydroxy-dodecanoyl-ACP hydro-lyase (EC 4.2.1.0), no gene assigned.
- NADH + H+ + 10-methyl-trans-dodec-2-enoyl-ACP → NAD + 10-methyl-dodecanoyl-ACP in the cytosol. 10-methyl-trans-dodec-2-enoyl-ACP:NAD+ oxidoreductase (A-specific) (EC 1.3.1.0), no gene assigned.
- Malonyl-acyl-carrierprotein- + 10-methyl-dodecanoyl-ACP → CO2 + ACP + 12-methyl-3-oxo-tetra-decanoyl-ACP in the cytosol. 10-methyl-dodecanoyl-ACP:malonyl-[acyl-carrier-protein] C-acyltransferase (decarboxylating) (EC 2.3.1.0), encoded by CCDG5_RS05775 and CCDG5_RS07700 and CCDG5_RS07690.
- NADPH + H+ + 12-methyl-3-oxo-tetra-decanoyl-ACP ⇌ NADP + 12-methyl-3-hydroxy-tetra-decanoyl-ACP in the cytosol. 12-methyl-3-oxo-tetra-decanoyl-ACP:NADP+ oxidoreductase (EC 1.1.1.0), encoded by CCDG5_RS04575 and CCDG5_RS07695 and CCDG5_RS08485 and CCDG5_RS07640.
- 12-methyl-3-hydroxy-tetra-decanoyl-ACP → H2O + 12-methyl-trans-tetra-dec-2-enoyl-ACP in the cytosol. 12-methyl-3-hydroxy-tetra-decanoyl-ACP hydro-lyase (EC 4.2.1.0), no gene assigned.
- NADH + H+ + 12-methyl-trans-tetra-dec-2-enoyl-ACP → NAD + 12-methyl-tetra-decanoyl-ACP in the cytosol. 12-methyl-trans-tetra-dec-2-enoyl-ACP:NAD+ oxidoreductase (A-specific) (EC 1.3.1.0), no gene assigned.
- Malonyl-acyl-carrierprotein- + 12-methyl-tetra-decanoyl-ACP → CO2 + ACP + 14-methyl-3-oxo-hexa-decanoyl-ACP in the cytosol. 12-methyl-tetra-decanoyl-ACP:malonyl-[acyl-carrier-protein] C-acyltransferase (decarboxylating) (EC 2.3.1.0), encoded by CCDG5_RS05775 and CCDG5_RS07700 and CCDG5_RS07690.
- NADPH + H+ + 14-methyl-3-oxo-hexa-decanoyl-ACP ⇌ NADP + 14-methyl-3-hydroxy-hexa-decanoyl-ACP in the cytosol. 14-methyl-3-oxo-hexa-decanoyl-ACP:NADP+ oxidoreductase (EC 1.1.1.0), encoded by CCDG5_RS04575 and CCDG5_RS07695 and CCDG5_RS08485 and CCDG5_RS07640.
- 14-methyl-3-hydroxy-hexa-decanoyl-ACP → H2O + 14-methyl-trans-hexa-dec-2-enoyl-ACP in the cytosol. 14-methyl-3-hydroxy-hexa-decanoyl-ACP hydro-lyase (EC 4.2.1.0), no gene assigned.
- NADH + H+ + 14-methyl-trans-hexa-dec-2-enoyl-ACP → NAD + 14-methyl-hexa-decanoyl-ACP in the cytosol. 14-methyl-trans-hexa-dec-2-enoyl-ACP:NAD+ oxidoreductase (A-specific) (EC 1.3.1.0), no gene assigned.
- Citrate ⇌ Isocitrate in the cytosol. citrate hydroxymutase (EC 4.2.1.3), encoded by CCDG5_RS07905. KEGG R01324.
- → DNA replication in the cytosol. DNA replication, encoded by CCDG5_RS00005 and CCDG5_RS00030 and CCDG5_RS04910 and CCDG5_RS05020 and CCDG5_RS06340 and CCDG5_RS04905 and CCDG5_RS05705 and CCDG5_RS03435 and CCDG5_RS03440 and CCDG5_RS00035 and CCDG5_RS10320 and CCDG5_RS02335 and CCDG5_RS04765 and CCDG5_RS00010 and CCDG5_RS08185 and CCDG5_RS01125 and CCDG5_RS08920 and CCDG5_RS03005 and CCDG5_RS02305 and CCDG5_RS01050.
- H2O + gly-asp-L ⇌ Glycine + L-Aspartate in the cytosol. aminopeptidase (EC 3.4.13.18), encoded by CCDG5_RS00995 or CCDG5_RS02395 or CCDG5_RS06975.
- H2O + Gly-Phe ⇌ Glycine + L-Phenylalanine in the cytosol. Gly-Phe aminopeptidase (EC 3.4.11.2), encoded by CCDG5_RS00995 or CCDG5_RS02395 or CCDG5_RS06975.
- H2O + L-alanylglycine ⇌ Glycine + L-Alanine in the cytosol. aminopeptidase (EC 3.4.13.18), encoded by CCDG5_RS00995 or CCDG5_RS02395 or CCDG5_RS06975.
- H2O + Gly-Tyr ⇌ Glycine + L-Tyrosine in the cytosol. Gly-Try aminopeptidase (EC 3.4.11.2), encoded by CCDG5_RS00995 or CCDG5_RS02395 or CCDG5_RS06975.
- H2O + Gly-Gln ⇌ Glycine + L-Glutamine in the cytosol. aminopeptidase (EC 3.4.13.18), encoded by CCDG5_RS00995 or CCDG5_RS02395 or CCDG5_RS06975.
- H2O + Gly-Cys ⇌ Glycine + L-Cysteine in the cytosol. Gly-Cys aminopeptidase (EC 3.4.11.2), encoded by CCDG5_RS00995 or CCDG5_RS02395 or CCDG5_RS06975.
- H2O + gly-glu-L ⇌ L-Glutamate + Glycine in the cytosol. methionyl aminopeptidase, encoded by CCDG5_RS00995 or CCDG5_RS02395 or CCDG5_RS06975.
- ATP + L-Glutamate + 10-Formyltetrahydrofolate → ADP + Phosphate + H+ + 10-Formyl-THF-L-glutamate in the cytosol. 10-Formyltetrahydrofolate:L-glutamate ligase (ADP-forming) (EC 6.3.2.12, 6.3.2.17), encoded by CCDG5_RS05000. KEGG R01654.
- H2O + ala-L-glu-L ⇌ L-Glutamate + L-Alanine in the cytosol. methionyl aminopeptidase, encoded by CCDG5_RS00995 or CCDG5_RS02395 or CCDG5_RS06975.
- 2-Oxoglutarate + 4-Hydroxy-L-glutamate ⇌ L-Glutamate + 4-Hydroxy-2-oxoglutarate in the cytosol. 4-Hydroxy-L-glutamate:2-oxoglutarate aminotransferase (EC 2.6.1.23), encoded by CCDG5_RS06710 and CCDG5_RS06090 and CCDG5_RS05390. KEGG R03266.
- H2O + ala-L-Thr-L ⇌ L-Alanine + L-Threonine in the cytosol. methionyl aminopeptidase, encoded by CCDG5_RS00995 or CCDG5_RS02395 or CCDG5_RS06975.
- H2O + Ala-Gln ⇌ L-Alanine + L-Glutamine in the cytosol. aminopeptidase (EC 3.4.13.18), encoded by CCDG5_RS00995 or CCDG5_RS02395 or CCDG5_RS06975.
- H2O + ala-L-asp-L ⇌ L-Alanine + L-Aspartate in the cytosol. aminopeptidase (EC 3.4.13.18), encoded by CCDG5_RS00995 or CCDG5_RS02395 or CCDG5_RS06975.
- H2O + Ala-His ⇌ L-Alanine + L-Histidine in the cytosol. aminopeptidase (EC 3.4.13.18), encoded by CCDG5_RS00995 or CCDG5_RS02395 or CCDG5_RS06975.
- H2O + H+ + met-L-ala-L ⇌ L-Alanine + L-Methionine in the cytosol. methionyl aminopeptidase, encoded by CCDG5_RS00995 or CCDG5_RS02395 or CCDG5_RS06975.
- H2O + Gly-Met ⇌ Glycine + L-Methionine in the cytosol. aminopeptidase (EC 3.4.13.18), encoded by CCDG5_RS00995 or CCDG5_RS02395 or CCDG5_RS06975.
- H2O + Gly-Leu ⇌ Glycine + L-Leucine in the cytosol. Gly-Leu aminopeptidase (EC 3.4.11.2), encoded by CCDG5_RS00995 or CCDG5_RS02395 or CCDG5_RS06975.
- H2O + gly-asn-L ⇌ Glycine + L-Asparagine in the cytosol. methionyl aminopeptidase, encoded by CCDG5_RS00995 or CCDG5_RS02395 or CCDG5_RS06975.
- Malonyl-acyl-carrierprotein- + 4-methyl-pentanoyl-ACP → CO2 + ACP + 6-methyl-3-oxo-heptanoyl-ACP in the cytosol. 4-methyl-pentanoyl-ACP:malonyl-[acyl-carrier-protein] C-acyltransferase (decarboxylating) (EC 2.3.1.0), encoded by CCDG5_RS05775 and CCDG5_RS07700 and CCDG5_RS07690.
- NADPH + H+ + 6-methyl-3-oxo-heptanoyl-ACP ⇌ NADP + 6-methyl-3-hydroxy-heptanoyl-ACP in the cytosol. 6-methyl-3-oxo-heptanoyl-ACP:NADP+ oxidoreductase (EC 1.1.1.0), encoded by CCDG5_RS07640 and CCDG5_RS04575 and CCDG5_RS08485 and CCDG5_RS07695.
- NAD + TTP ⇌ NADP + H+ + dTDP in the cytosol. NAD kinase (dTTP) (EC 2.7.1.23), encoded by CCDG5_RS05210.
- 24 UDP-N-acetylglucosamine + Palmitoyllipoteichoic acid (n=24), linked, unsubstituted ⇌ 24 UDP + Palmitoyllipoteichoic acid (n=24), linked, N-acetyl-D-glucosamine in the cytosol. palmitoyl-lipoteichoic acid synthesis (n=24), linked, N-acetylglucosamine substituted (EC 2.7.8.-), encoded by CCDG5_RS08455.
- H2O + gly-pro-L → Glycine + L-Proline in the cytosol. methionyl aminopeptidase, encoded by CCDG5_RS00995 or CCDG5_RS02395 or CCDG5_RS06975.
- ATP + CoA + fa4 → PPi + AMP + fa4coa in the cytosol. FACOAL150(anteiso) (EC 6.2.1.3), encoded by CCDG5_RS06910 and CCDG5_RS07940 and CCDG5_RS04500.
- Malonyl-acyl-carrierprotein- + 6-methyl-heptanoyl-ACP → CO2 + ACP + 8-methyl-3-oxo-nonanoyl-ACP in the cytosol. 6-methyl-heptanoyl-ACP:malonyl-[acyl-carrier-protein] C-acyltransferase (decarboxylating) (EC 2.3.1.0), encoded by CCDG5_RS05775 and CCDG5_RS07700 and CCDG5_RS07690.
- NADPH + H+ + 8-methyl-3-oxo-nonanoyl-ACP ⇌ NADP + 8-methyl-3-hydroxy-nonanoyl-ACP in the cytosol. 8-methyl-3-oxo-nonanoyl-ACP:NADP+ oxidoreductase (EC 1.1.1.0), encoded by CCDG5_RS04575 and CCDG5_RS07695 and CCDG5_RS08485 and CCDG5_RS07640.
- CO2 + Acetyl-CoA + H+ + Reducedferredoxin ⇌ CoA + Pyruvate + Oxidizedferredoxin in the cytosol. pyruvate ferredoxin oxidoreductase (EC 1.2.7.1), encoded by CCDG5_RS03050 and CCDG5_RS08945.
- TPP + ALCTT ⇌ Pyruvate + 2-Hydroxyethyl-ThPP in the cytosol. 2-Acetolactate pyruvate-lyase (carboxylating) (EC 2.2.1.6), encoded by CCDG5_RS05505 and CCDG5_RS05465. KEGG R03050.
- 2-Oxobutyrate + 2-Hydroxyethyl-ThPP ⇌ TPP + 2-Aceto-2-hydroxybutanoate in the cytosol. (S)-2-Aceto-2-hydroxybutanoate pyruvate-lyase (carboxylating) (EC 2.2.1.6), encoded by CCDG5_RS05505 and CCDG5_RS05465. KEGG R04673.
- 24 UDP-N-acetylglucosamine + Anteisopentadecanoyllipoteichoic acid (n=24), linked, unsubstituted ⇌ 24 UDP + Anteisopentadecanoyllipoteichoic acid (n=24), linked, N-acetyl-D-glucosamine in the cytosol. anteisopentadecanoyl-lipoteichoic acid synthesis (n=24), linked, N-acetylglucosamine substituted (EC 2.7.8.-), encoded by CCDG5_RS08455.
- ATP + H2CO3 + AIR → ADP + Phosphate + H+ + 5'-Phosphoribosyl-4-carboxy-5-aminoimidazole in the cytosol. NCAIR synthetase and NCAIR mutase, encoded by CCDG5_RS02040.
- H2O + AIR ⇌ 0.5 O2 + Phosphate + H+ + Glycolaldehyde + Toxopyrimidine in the cytosol. 4-amino-5-hydroxymethyl-2-methylpyrimidine synthetase, encoded by CCDG5_RS09045.
- Acetyl-CoA + Carboxybiotin-carboxyl-carrier protein → Malonyl-CoA + Holo-[carboxylase] in the cytosol. Acetyl-CoA:carbon-dioxide ligase (ADP-forming) (EC 6.4.1.2), encoded by CCDG5_RS07725 and CCDG5_RS07720. KEGG R04386.
- H+ + dATP + GMP ⇌ GDP + dADP in the cytosol. guanylate kinase (GMP:dATP), encoded by CCDG5_RS05060 and CCDG5_RS06350.
- → RNA transcription in the cytosol. RNA transcription, encoded by CCDG5_RS02325 and CCDG5_RS10145 and CCDG5_RS05825 and CCDG5_RS08180 and CCDG5_RS06500 and CCDG5_RS08170 and CCDG5_RS04860 and CCDG5_RS08165 and CCDG5_RS01030 and CCDG5_RS10205.
- 2 H2O + Arabinan → 3 L-Arabinose in the cytosol. alpha-N-arabinofuranosidase (EC 3.2.1.55), encoded by (CCDG5_RS05445 and CCDG5_RS04060 and CCDG5_RS04080) or CCDG5_RS07835.
- H2O + Ala-Leu → L-Alanine + L-Leucine in the cytosol. aminopeptidase (EC 3.4.13.18), encoded by CCDG5_RS00995 or CCDG5_RS02395 or CCDG5_RS06975.
- ATP + CoA + fa12 → PPi + AMP + fa12coa in the cytosol. FACOAL170(anteiso) (EC 6.2.1.3), encoded by CCDG5_RS06910 and CCDG5_RS07940 and CCDG5_RS04500.
- → Protein biosynthesis in the cytosol. Protein biosynthesis, encoded by CCDG5_RS01020 and CCDG5_RS00925 and CCDG5_RS03405 and CCDG5_RS02775 and CCDG5_RS01420 and CCDG5_RS05980 and CCDG5_RS02370 and CCDG5_RS00975 and CCDG5_RS06330 and CCDG5_RS00915 and CCDG5_RS00965 and CCDG5_RS00970 and CCDG5_RS00945 and CCDG5_RS00890 and CCDG5_RS05225 and CCDG5_RS02285 and CCDG5_RS06790 and CCDG5_RS02635 and CCDG5_RS00960 and CCDG5_RS07285 and CCDG5_RS08200 and CCDG5_RS09590 and CCDG5_RS01015 and CCDG5_RS07305 and CCDG5_RS05700 and CCDG5_RS00905 and CCDG5_RS03010 and CCDG5_RS00935 and CCDG5_RS03335 and CCDG5_RS08235 and CCDG5_RS02940 and CCDG5_RS08450 and CCDG5_RS01200 and CCDG5_RS07310 and CCDG5_RS05970 and CCDG5_RS03000 and CCDG5_RS00910 and CCDG5_RS10160 and CCDG5_RS01035 and CCDG5_RS02290 and CCDG5_RS02510 and CCDG5_RS03415 and CCDG5_RS07760 and CCDG5_RS00740 and CCDG5_RS00895 and CCDG5_RS00940 and CCDG5_RS00735 and CCDG5_RS00595 and CCDG5_RS06515 and CCDG5_RS00955 and CCDG5_RS05690 and CCDG5_RS00950 and CCDG5_RS05605 and CCDG5_RS08090 and CCDG5_RS00750 and CCDG5_RS01425 and CCDG5_RS08160 and CCDG5_RS01360 and CCDG5_RS00885 and CCDG5_RS01415 and CCDG5_RS07275 and CCDG5_RS00900 and CCDG5_RS01205 and CCDG5_RS08440 and CCDG5_RS00980 and CCDG5_RS09585 and CCDG5_RS05695 and CCDG5_RS02935 and CCDG5_RS01025 and CCDG5_RS00930 and CCDG5_RS08155 and CCDG5_RS01010 and CCDG5_RS00920 and CCDG5_RS07280.
- Malonyl-acyl-carrierprotein- + 12-methyl-tridecanoyl-ACP → CO2 + ACP + 14-methyl-3-oxo-pentadecanoyl-ACP in the cytosol. 12-methyl-tridecanoyl-ACP:malonyl-[acyl-carrier-protein] C-acyltransferase (decarboxylating) (EC 2.3.1.0), encoded by CCDG5_RS05775 and CCDG5_RS07700 and CCDG5_RS07690.
- NADPH + H+ + 14-methyl-3-oxo-pentadecanoyl-ACP ⇌ NADP + 14-methyl-3-hydroxy-pentadecanoyl-ACP in the cytosol. 14-methyl-3-oxo-pentadecanoyl-ACP:NADP+ oxidoreductase (EC 1.1.1.0), encoded by CCDG5_RS04575 and CCDG5_RS07695 and CCDG5_RS08485 and CCDG5_RS07640.
- ALCTT ⇌ 2-Oxo-3-hydroxyisovalerate in the cytosol. 2-Acetolactate methylmutase (EC 5.4.99.3), encoded by CCDG5_RS05500. KEGG R03052.
- hexadecanoyl-acp + Malonyl-acyl-carrierprotein- → CO2 + ACP + 3-Oxooctodecanoyl-ACP in the cytosol. 3-Oxooctodecanoyl-ACP:malonyl-[acyl-carrier-protein] C-acyltransferase (decarboxylating) (EC 2.3.1.0), encoded by CCDG5_RS05775 and CCDG5_RS07700 and CCDG5_RS07690.
- NADPH + H+ + 3-Oxooctodecanoyl-ACP ⇌ NADP + 3-Hydroxyoctodecanoyl-ACP in the cytosol. 3-Hydroxyoctodecanoyl-ACP:NADP+ oxidoreductase (EC 1.1.1.0), encoded by CCDG5_RS04575 and CCDG5_RS08485 and CCDG5_RS07695 and CCDG5_RS07640.
- 24 UDP-N-acetylglucosamine + Isopentadecanoyllipoteichoic acid (n=24), linked, unsubstituted ⇌ 24 UDP + Isopentadecanoyllipoteichoic acid (n=24), linked, N-acetyl-D-glucosamine in the cytosol. isopentadecanoyl-lipoteichoic acid synthesis (n=24), linked, N-acetylglucosamine substituted (EC 2.7.8.-), encoded by CCDG5_RS08455.
- H2O + 5-Hydroxyisourate → CO2 + H+ + (R)-Allantoin in the cytosol. rxn04132, no gene assigned. KEGG R06063.
- D-mannose-6-phosphate ⇌ D-fructose-6-phosphate in the cytosol. D-mannose-6-phosphate aldose-ketose-isomerase (EC 5.3.1.8), encoded by CCDG5_RS06140 and CCDG5_RS00770. KEGG R00772.
- ATP + D-Fructose ⇌ ADP + H+ + D-fructose-6-phosphate in the cytosol. ATP:D-fructose 6-phosphotransferase (EC 2.7.1.1, 2.7.1.4), encoded by CCDG5_RS01985. KEGG R00760.
- D-glucose-6-phosphate ⇌ D-fructose-6-phosphate in the cytosol. D-glucose-6-phosphate aldose-ketose-isomerase (EC 5.3.1.9), encoded by CCDG5_RS06805. KEGG R00771.
- ATP + CoA + fa1 → PPi + AMP + fa1coa in the cytosol. FACOAL140(ISO) (EC 6.2.1.3), encoded by CCDG5_RS06910 and CCDG5_RS07940 and CCDG5_RS04500.
- H2O + alpha-Methyl-D-glucoside ⇌ D-Glucose + Methanol in the cytosol. beta-glucosidase (methyl-alpha-D-glucoside) (EC 3.2.1.21), encoded by CCDG5_RS00630 and CCDG5_RS00355 and CCDG5_RS00275.
- D-Glucose ⇌ D-Fructose in the cytosol. D-glucose aldose-ketose-isomerase (EC 5.3.1.5), encoded by CCDG5_RS00070. KEGG R00307.
- H2O + beta-Methylglucoside ⇌ D-Glucose + Methanol in the cytosol. beta-glucosidase (EC 3.2.1.21), encoded by CCDG5_RS00275 and CCDG5_RS00355 and CCDG5_RS00630.
- H+ + Glycerol-3-phosphate + Palmitoyl-CoA → CoA + 1-hexadecanoyl-sn-glycerol 3-phosphate in the cytosol. glycerol-3-phosphate: acyl-coa acyltransferase (16:0) (EC 2.3.1.15), encoded by CCDG5_RS02315 and CCDG5_RS06775 and CCDG5_RS09170.
- Palmitoyl-CoA + 1-hexadecanoyl-sn-glycerol 3-phosphate → CoA + 1,2-dihexadecanoyl-sn-glycerol 3-phosphate in the cytosol. palmitoyl-1-acylglycerol-3-phosphate O-acyltransferase (EC 2.3.1.51), encoded by CCDG5_RS05410.
- ATP + CoA + fa11 → PPi + AMP + fa11coa in the cytosol. FACOAL170(ISO) (EC 6.2.1.3), encoded by CCDG5_RS06910 and CCDG5_RS07940 and CCDG5_RS04500.
- ATP + CoA + fa3 → PPi + AMP + fa3coa in the cytosol. FACOAL150(ISO) (EC 6.2.1.3), encoded by CCDG5_RS06910 and CCDG5_RS07940 and CCDG5_RS04500.
- 24 UDP-N-acetylglucosamine + Isohexadecanoyllipoteichoic acid (n=24), linked, unsubstituted ⇌ 24 UDP + Isohexadecanoyllipoteichoic acid (n=24), linked, N-acetyl-D-glucosamine in the cytosol. isohexadecanoyl-lipoteichoic acid synthesis (n=24), linked, N-acetylglucosamine substituted (EC 2.7.8.-), encoded by CCDG5_RS08455.
- Phosphate + Glycogen ⇌ Glucose-1-phosphate + glycogen(n-1) in the cytosol. 1,4-alpha-glucan-branching enzyme, encoded by CCDG5_RS08110.
- H2O + 5-Hydroxyisourate → CO2 + H+ + Allantoin in the cytosol. rxn04133, no gene assigned. KEGG R06064.
- Malonyl-acyl-carrierprotein- + 8-methyl-nonanoyl-ACP → CO2 + ACP + 10-methyl-3-oxo-undecanoyl-ACP in the cytosol. 8-methyl-nonanoyl-ACP:malonyl-[acyl-carrier-protein] C-acyltransferase (decarboxylating) (EC 2.3.1.0), encoded by CCDG5_RS05775 and CCDG5_RS07700 and CCDG5_RS07690.
- NADPH + H+ + 10-methyl-3-oxo-undecanoyl-ACP ⇌ NADP + 10-methyl-3-hydroxy-undecanoyl-ACP in the cytosol. 10-methyl-3-oxo-undecanoyl-ACP:NADP+ oxidoreductase (EC 1.1.1.0), encoded by CCDG5_RS04575 and CCDG5_RS07695 and CCDG5_RS08485 and CCDG5_RS07640.
- H2O2 + trdrd → 2 H2O + trdox in the cytosol. hydrogen peroxide reductase (thioredoxin) (EC 1.11.1.-), encoded by CCDG5_RS08330.
- 24 UDP-N-acetylglucosamine + Myristoyllipoteichoic acid (n=24), linked, unsubstituted ⇌ 24 UDP + Myristoyllipoteichoic acid (n=24), linked, N-acetyl-D-glucosamine in the cytosol. myristoyl-lipoteichoic acid synthesis (n=24), linked, N-acetylglucosamine substituted (EC 2.7.8.-), encoded by CCDG5_RS08455.
- 24 UDP-N-acetylglucosamine + Isotetradecanoyllipoteichoic acid (n=24), linked, unsubstituted ⇌ 24 UDP + Isotetradecanoyllipoteichoic acid (n=24), linked, N-acetyl-D-glucosamine in the cytosol. isotetradecanoyl-lipoteichoic acid synthesis (n=24), linked, N-acetylglucosamine substituted (EC 2.7.8.-), encoded by CCDG5_RS08455.
- Malonyl-acyl-carrierprotein- + 10-methyl-undecanoyl-ACP → CO2 + ACP + 12-methyl-3-oxo-tridecanoyl-ACP in the cytosol. 10-methyl-undecanoyl-ACP:malonyl-[acyl-carrier-protein] C-acyltransferase (decarboxylating) (EC 2.3.1.0), encoded by CCDG5_RS05775 and CCDG5_RS07700 and CCDG5_RS07690.
- NADPH + H+ + 12-methyl-3-oxo-tridecanoyl-ACP ⇌ NADP + 12-methyl-3-hydroxy-tridecanoyl-ACP in the cytosol. 12-methyl-3-oxo-tridecanoyl-ACP:NADP+ oxidoreductase (EC 1.1.1.0), encoded by CCDG5_RS04575 and CCDG5_RS07695 and CCDG5_RS08485 and CCDG5_RS07640.
- H2O + 30 UDP-glucose + 30 UDP-N-acetyl-D-galactosamine → 30 UDP + 30 H+ + 30 UMP + tcam in the cytosol. TECA4S, no gene assigned.
- 2 Phosphate + Maltose → H2O + 2 Glucose-1-phosphate in the cytosol. alpha-D-Glucose-1-phosphate:alpha-D-glucose-1-phosphate 4-alpha-D-glucosyltransferase (dephosphorylating) (EC 2.4.1.139), no gene assigned. KEGG R06061.
- 45 CDPglycerol + N-Acetyl-beta-D-mannosaminyl-1,4-N-acetyl-D- glucosaminyldiphosphoundecaprenol → 45 CMP + 45 H+ + Prenol-45n teichoic acid in the cytosol. CDP-glycerol:poly(glycerophosphate) glycerophosphotransferase (EC 2.7.8.12), no gene assigned.
- 45 UDP-glucose + Prenol-45n teichoic acid → 45 UDP + Prenol-45n teichoic acid-glucose substituted in the cytosol. Poly(glycerol-phosphate) alpha-glucosyltransferase (EC 2.4.1.52), no gene assigned.
- 45 ATP + 45 D-Alanine + Prenol-45n teichoic acid → 45 PPi + 45 AMP + 90 H+ + Prenol-45n teichoic acid-alanine substituted in the cytosol. D-alanine-poly(phosphoribitol) ligase (EC 6.1.1.13), no gene assigned.
- UDP-glucose + 1,2-Dianteisoheptadecanoyl-sn-glycerol → UDP + Monoglucosyl-1,2 dianteisoheptadecanoylglycerol in the cytosol. anteisoheptadecanoyl-UDP-glucosyltransferase (monoglucosyl), no gene assigned.
- UDP-glucose + Monoglucosyl-1,2 dianteisoheptadecanoylglycerol → UDP + Diglucosyl-1,2 dianteisoheptadecanoylglycerol in the cytosol. anteisoheptadecanoyl-UDP-glucosyltransferase (diglucosyl), no gene assigned.
- 24 CDPglycerol + Diglucosyl-1,2 dianteisoheptadecanoylglycerol → 24 CMP + 24 H+ + Anteisoheptadecanoyllipoteichoic acid (n=24), linked, unsubstituted in the cytosol. anteisoheptadecanoyl-lipoteichoic acid synthesis (n=24), linked, unsubstituted (EC 2.7.8.12), no gene assigned.
- 24 UDP-N-acetylglucosamine + Anteisoheptadecanoyllipoteichoic acid (n=24), linked, unsubstituted ⇌ 24 UDP + Anteisoheptadecanoyllipoteichoic acid (n=24), linked, N-acetyl-D-glucosamine in the cytosol. anteisoheptadecanoyl-lipoteichoic acid synthesis (n=24), linked, N-acetylglucosamine substituted (EC 2.7.8.-), encoded by CCDG5_RS08455.
- 24 ATP + 24 D-Alanine + Anteisoheptadecanoyllipoteichoic acid (n=24), linked, unsubstituted → 24 PPi + 24 AMP + 48 H+ + Anteisoheptadecanoyllipoteichoic acid (n=24), linked, D-alanine substituted in the cytosol. anteisoheptadecanoyl-lipoteichoic acid synthesis (n=24), unlinked, D-alanine substituted, no gene assigned.
- 24 UDP-glucose + Anteisoheptadecanoyllipoteichoic acid (n=24), linked, unsubstituted → 24 UDP + Anteisoheptadecanoyllipoteichoic acid (n=24), linked, glucose substituted in the cytosol. anteisoheptadecanoyl-lipoteichoic acid synthesis (n=24), linked, glucose substituted (EC 2.4.1.52), no gene assigned.
- 2-Oxoglutarate + H+ + Isochorismate → CO2 + Pyruvate + SHCHC in the cytosol. menaquinone biosynthesis protein-related (EC 2.5.1.64, 4.1.1.71, 4.1.3.-), no gene assigned.
- Isopentenyldiphosphate + all-trans-Heptaprenyl diphosphate → PPi + H+ + Farnesylfarnesylgeraniol in the cytosol. rxn12008 (EC 2.5.1.-), no gene assigned. KEGG R05611.
- O2 + 2-Octaprenyl-6-methoxyphenol → H2O + 2-Octaprenyl-6-methoxy-1,4-benzoquinone in the cytosol. 2-octaprenyl-6-methoxyphenol hydroxylase, no gene assigned.
- O2 + 2 2-Octaprenylphenol → 2 2-Octaprenyl-6-hydroxyphenol in the cytosol. 2-octaprenylphenol hydroxylase, no gene assigned.
- UDP-glucose + 1,2-Diacyl-sn-glycerol dioctadecanoyl → UDP + Monoglucosyl-1,2 distearoylglycerol in the cytosol. stearoyl-UDP-glucosyltransferase (monoglucosyl), no gene assigned.
- UDP-glucose + Monoglucosyl-1,2 distearoylglycerol → UDP + Diglucosyl-1,2 distearoylglycerol in the cytosol. stearoyl-UDP-glucosyltransferase (diglucosyl), no gene assigned.
- 24 CDPglycerol + Diglucosyl-1,2 distearoylglycerol → 24 CMP + 24 H+ + Stearoyllipoteichoic acid (n=24), linked, unsubstituted in the cytosol. stearoyl-lipoteichoic acid synthesis (n=24), linked, unsubstituted (EC 2.7.8.12), no gene assigned.
- 24 UDP-N-acetylglucosamine + Stearoyllipoteichoic acid (n=24), linked, unsubstituted ⇌ 24 UDP + Stearoyllipoteichoic acid (n=24), linked, N-acetyl-D-glucosamine in the cytosol. stearoyl-lipoteichoic acid synthesis (n=24), linked, N-acetylglucosamine substituted (EC 2.7.8.-), encoded by CCDG5_RS08455.
- 24 UDP-glucose + Stearoyllipoteichoic acid (n=24), linked, unsubstituted → 24 UDP + Stearoyllipoteichoic acid (n=24), linked, glucose substituted in the cytosol. stearoyl-lipoteichoic acid synthesis (n=24), linked, glucose substituted (EC 2.4.1.52), no gene assigned.
- 24 ATP + 24 D-Alanine + Stearoyllipoteichoic acid (n=24), linked, unsubstituted → 24 PPi + 24 AMP + 48 H+ + Stearoyllipoteichoic acid (n=24), linked, D-alanine substituted in the cytosol. stearoyl-lipoteichoic acid synthesis (n=24), unlinked, D-alanine substituted, no gene assigned.
- H+ + 5-Methylthioadenosine + L-Homoserine → H2O + S-Adenosyl-L-methionine in the cytosol. S-Adenosyl-L-methionine hydrolase (EC 3.3.1.2), no gene assigned. KEGG R00175.
- UDP-glucose + 1,2-Diisoheptadecanoyl-sn-glycerol → UDP + Monoglucosyl-1,2 diisoheptadecanoylglycerol in the cytosol. isoheptadecanoyl-UDP-glucosyltransferase (monoglucosyl), no gene assigned.
- UDP-glucose + Monoglucosyl-1,2 diisoheptadecanoylglycerol → UDP + Diglucosyl-1,2 diisoheptadecanoylglycerol in the cytosol. isoheptadecanoyl-UDP-glucosyltransferase (diglucosyl), no gene assigned.
- 24 CDPglycerol + Diglucosyl-1,2 diisoheptadecanoylglycerol → 24 CMP + 24 H+ + Isoheptadecanoyllipoteichoic acid (n=24), linked, unsubstituted in the cytosol. isoheptadecanoyl-lipoteichoic acid synthesis (n=24), linked, unsubstituted (EC 2.7.8.12), no gene assigned.
- 24 UDP-N-acetylglucosamine + Isoheptadecanoyllipoteichoic acid (n=24), linked, unsubstituted ⇌ 24 UDP + Isoheptadecanoyllipoteichoic acid (n=24), linked, N-acetyl-D-glucosamine in the cytosol. isoheptadecanoyl-lipoteichoic acid synthesis (n=24), linked, N-acetylglucosamine substituted (EC 2.7.8.-), encoded by CCDG5_RS08455.
- 24 UDP-glucose + Isoheptadecanoyllipoteichoic acid (n=24), linked, unsubstituted → 24 UDP + Isoheptadecanoyllipoteichoic acid (n=24), linked, glucose substituted in the cytosol. isoheptadecanoyl-lipoteichoic acid synthesis (n=24), linked, glucose substituted (EC 2.4.1.52), no gene assigned.
- 24 ATP + 24 D-Alanine + Isoheptadecanoyllipoteichoic acid (n=24), linked, unsubstituted → 24 PPi + 24 AMP + 48 H+ + Isoheptadecanoyllipoteichoic acid (n=24), linked, D-alanine substituted in the cytosol. isoheptadecanoyl-lipoteichoic acid synthesis (n=24), unlinked, D-alanine substituted, no gene assigned.
- NAD + 4-Hydroxy-benzylalcohol → NADH + H+ + p-Hydroxybenzaldehyde in the cytosol. 4-hydroxy-benzyl-alcohol dehydrogenase, no gene assigned.